One subsystem of iCN718 strain model 696749.3, a genome-scale metabolic model of Acinetobacter baumannii strain 696749.3: 12 reactions and 10 genes.

reaction | equation | compartment | EC | gene rule | PMID
L-Cystine Lysteine-lyase (deaminating) | L Cystine C6H12N2O4S2 + H2O → Ammonium + Pyruvate + Thiocysteine | cytosol | 4.4.1.1, 4.4.1.8, 4.4.1. | ABAYE0405 | -
D-cysteine desulfhydrase | D-Cysteine + H2O ⇌ Hydrogen sulfide + Ammonium + Pyruvate | cytosol | 4.4.1.15 | ABAYE3037 | -
Cysteine synthase | O-Acetyl-L-serine + Hydrogen sulfide → Acetate + L-Cysteine + H+ | cytosol | 2.5.1.47, 2.5.1.65 | ABAYE3184 or ABAYE3696 | -
ASPA1 | L-Cysteate + 2-Oxoglutarate ⇌ Acetate + L-Glutamate | cytosol | - | ABAYE0951 | -
Cysteine transaminase | L-Glutamate + Mercaptopyruvate → 2-Oxoglutarate + L-Cysteine | cytosol | 2.6.1.1, 2.6.1.3 | ABAYE0951 | -
ASPA2 | 3-Sulfino-L-alanine + 2-Oxoglutarate → 3-Sulfinopyruvate + L-Glutamate | cytosol | - | ABAYE0951 | -
Cysteine Desulfhydrase | L-Cysteine + H2O → Hydrogen sulfide + Ammonium + Pyruvate | cytosol | 4.4.1.1, 4.4.1.28, 4.4.1.8 | ABAYE0405 | -
Cysteinyl-tRNA synthetase | ATP C10H12N5O13P3 + L-Cysteine + TRNA(Cys) → AMP C10H12N5O7P + L-Cysteinyl-tRNA(Cys) + Diphosphate | cytosol | 6.1.1.15, 6.1.1.16 | ABAYE2493 | -
Serine O-acetyltransferase | Acetyl-CoA + L-Serine ⇌ O-Acetyl-L-serine + CoA | cytosol | 2.3.1.30 | ABAYE2191 or ABAYE2248 | -
O-acetyl-L-serine sulfhydrylase | O-Acetyl-L-serine + Thiosulfate → Acetate + S-Sulfo-L-cysteine | cytosol | 2.5.1.47 | ABAYE3184 or ABAYE3696 | -
Cysteine synthase  Thiosulfate | O-Acetyl-L-serine + Reduced thioredoxin + Thiosulfate → Acetate + L-Cysteine + H+ + Sulfite + Oxidized thioredoxin | cytosol | 2.5.1.47, 2.5.1.49, 4.2.99.8 | ABAYE3184 or ABAYE3696 or ABAYE0264 | -
L-Serine hydro-lyase | L-Serine → 2-Aminoacrylate + H2O | cytosol | 4.3.1.17 | ABAYE2377 | -

Genes: ABAYE0405, ABAYE2191, ABAYE2248, ABAYE3184, ABAYE3696, ABAYE2377, ABAYE2493, ABAYE3037, ABAYE0264, ABAYE0951

Subsystem: Cysteine metabolism